One subsystem of AGORA2 Lactobacillus reuteri CF48 3A, a genome-scale metabolic model of Lactobacillus reuteri CF48 3A, version 2.01: 11 reactions and 5 genes.
Reactions are grouped by the subsystem they have in other AGORA2 strains.

reaction | equation | compartment | EC | gene rule | PMID
Maltodextrin glucosidase (dextrin) | Dextrin + 5 Water -> 6 D-glucose | cytoplasm | 3.2.1.20 | 525341.3.peg.286 | -
Maltose phosphorylase | Maltose + hydrogenphosphate <-> beta D-Glucose 1-phosphate + D-glucose | cytoplasm | 2.4.1.8 | 525341.3.peg.262 | -
alpha,alpha-Trehalose:orthophosphate beta-D-glucosyltransferase | hydrogenphosphate + Trehalose <-> beta D-Glucose 1-phosphate + D-glucose | cytoplasm | 2.4.1.64 | 525341.3.peg.262 | -
Isomaltose 6-alpha-D-glucanohydrolase | Water + Isomaltose, Brachiose -> 2 D-glucose | cytoplasm | 3.2.1.10 | 525341.3.peg.286 | -
Maltodextrin glucosidase (maltoheptaose) | Water + maltoheptaose -> D-glucose + Maltohexaose | cytoplasm | 3.2.1.1 | 525341.3.peg.286 | -
Maltodextrin glucosidase (maltohexaose) | Water + Maltohexaose -> D-glucose + maltopentaose | cytoplasm | 3.2.1.1 | 525341.3.peg.286 | -
Maltodextrin glucosidase (maltopentaose) | Water + maltopentaose -> D-glucose + Maltotetraose | cytoplasm | 3.2.1.1 | 525341.3.peg.286 | -
Maltodextrin glucosidase (maltotetraose) | Water + Maltotetraose -> D-glucose + maltotriose | cytoplasm | 3.2.1.1 | 525341.3.peg.286 | -
Maltodextrin Glucosidase (Maltotriose) | Water + maltotriose -> D-glucose + Maltose | cytoplasm | 3.2.1.20 | 525341.3.peg.286 | -
Alpha-Glucosidase | Water + Maltose -> 2 D-glucose | cytoplasm | 3.2.1.20 | 525341.3.peg.1988 or 525341.3.peg.286 | -
maltose O-acetyltransferase | Acetyl-CoA + Maltose <-> Acetyl-maltose + Coenzyme A | cytoplasm | 2.3.1.79 | 525341.3.peg.1780 and 525341.3.peg.1781 | -

Genes: 525341.3.peg.286, 525341.3.peg.1988, 525341.3.peg.1780, 525341.3.peg.1781, 525341.3.peg.262

Subsystem: Starch and sucrose metabolism